Pathway: Microbial metabolism in diverse environments - Kitasatospora hibisci
KEGG pathway knb01120
Organism: Kitasatospora hibisci (Prokaryotes > Bacteria > Actinomycetota > Kitasatospora)
Derived from the reference map by orthology, which does not show that the pathway is active here.
Only part of this genome's gene assignments is listed here.
Class: Pathway map

## Pentose phosphate pathway (Pentose phosphate cycle) (module M00004, complete in this genome)
(1) beta-D-Glucose 6-phosphate <=> D-Glucono-1,5-lactone 6-phosphate. beta-D-Glucose 6-phosphate + NADP+ <=> D-Glucono-1,5-lactone 6-phosphate + NADPH + H+ (R02736, EC 1.1.1.363, 1.1.1.49). Catalysed by glucose-6-phosphate 1-dehydrogenase: zwf (ACF9IK_01020), zwf (ACF9IK_10585). Alternatively: beta-D-Glucose 6-phosphate + NAD+ <=> D-Glucono-1,5-lactone 6-phosphate + NADH + H+ (R10907, EC 1.1.1.363). Catalysed by glucose-6-phosphate 1-dehydrogenase: zwf.
(2) D-Glucono-1,5-lactone 6-phosphate <=> 6-Phospho-D-gluconate. D-Glucono-1,5-lactone 6-phosphate + H2O <=> 6-Phospho-D-gluconate (R02035, EC 3.1.1.31). Catalysed by 6-phosphogluconolactonase: pgl (ACF9IK_10595).
(3) 6-Phospho-D-gluconate <=> D-Ribulose 5-phosphate. 6-Phospho-D-gluconate + NADP+ <=> D-Ribulose 5-phosphate + CO2 + NADPH + H+ (R01528, EC 1.1.1.44). Catalysed by 6-phosphogluconate dehydrogenase: gnd (ACF9IK_17635). Alternatively: 6-Phospho-D-gluconate + NAD+ <=> D-Ribulose 5-phosphate + CO2 + NADH + H+ (R10221, EC 1.1.1.343). Catalysed by 6-phosphogluconate dehydrogenase: gnd.
(4) D-Ribulose 5-phosphate <=> D-Xylulose 5-phosphate (R01529, EC 5.1.3.1). Catalysed by ribulose-phosphate 3-epimerase: rpe (ACF9IK_28895).
(5) From the product of step 3: D-Ribulose 5-phosphate <=> D-Ribose 5-phosphate. D-Ribose 5-phosphate <=> D-Ribulose 5-phosphate (R01056, EC 5.3.1.6). Catalysed by ribose 5-phosphate isomerase B: ACF9IK_24175.
(6) D-Ribose 5-phosphate + D-Xylulose 5-phosphate <=> Sedoheptulose 7-phosphate + D-Glyceraldehyde 3-phosphate. Sedoheptulose 7-phosphate + D-Glyceraldehyde 3-phosphate <=> D-Ribose 5-phosphate + D-Xylulose 5-phosphate (R01641, EC 2.2.1.1). Catalysed by transketolase: ACF9IK_26745.
(7) Sedoheptulose 7-phosphate + D-Glyceraldehyde 3-phosphate <=> D-Erythrose 4-phosphate + D-Fructose 6-phosphate (R08575, EC 2.2.1.2). Catalysed by transaldolase: tal (ACF9IK_10580).
(8) D-Erythrose 4-phosphate + D-Xylulose 5-phosphate <=> D-Fructose 6-phosphate + D-Glyceraldehyde 3-phosphate. D-Fructose 6-phosphate + D-Glyceraldehyde 3-phosphate <=> D-Erythrose 4-phosphate + D-Xylulose 5-phosphate (R01067, EC 2.2.1.1). Catalysed by transketolase: ACF9IK_26745.
(9) D-Fructose 6-phosphate <=> alpha-D-Glucose 6-phosphate. alpha-D-Glucose 6-phosphate <=> D-Fructose 6-phosphate (R13199, EC 5.3.1.9). Catalysed by glucose-6-phosphate isomerase: pgi (ACF9IK_23555).
(10) alpha-D-Glucose 6-phosphate <=> beta-D-Glucose 6-phosphate (R02739, EC 5.3.1.9). Catalysed by glucose-6-phosphate isomerase: pgi.

## Assimilatory sulfate reduction, sulfate => H2S (module M00176, complete in this genome)
(1) Sulfate <=> Adenylyl sulfate. ATP + Sulfate <=> Diphosphate + Adenylyl sulfate (R00529, EC 2.7.7.4). Catalysed by sulfate adenylyltransferase subunit 1: ACF9IK_09435; sulfate adenylyltransferase subunit 2: cysD (ACF9IK_09440), cysD (ACF9IK_26850).
(2) Adenylyl sulfate <=> 3'-Phosphoadenylyl sulfate. ATP + Adenylyl sulfate <=> ADP + 3'-Phosphoadenylyl sulfate (R00509, EC 2.7.1.25). Catalysed by adenylylsulfate kinase: cysC (ACF9IK_09445), cysC (ACF9IK_26855).
(3) 3'-Phosphoadenylyl sulfate <=> Sulfite. Reaction R02021.
(4) Sulfite <=> Hydrogen sulfide. Reaction R00858 or R00859.

## Reductive pentose phosphate cycle (Calvin cycle) (module M00165, partly present)
(1) CO2 + D-Ribulose 1,5-bisphosphate <=> 3-Phospho-D-glycerate. Reaction R00024.
(2) 3-Phospho-D-glycerate <=> 3-Phospho-D-glyceroyl phosphate. Reaction R01512.
(3) 3-Phospho-D-glyceroyl phosphate <=> D-Glyceraldehyde 3-phosphate. Reaction R01061 or R01063.
(4) D-Glyceraldehyde 3-phosphate <=> Glycerone phosphate (R01015, EC 5.3.1.1). Catalysed by triosephosphate isomerase (TIM): tpiA (ACF9IK_10610).
(5) D-Glyceraldehyde 3-phosphate + Glycerone phosphate <=> D-Fructose 1,6-bisphosphate. D-Fructose 1,6-bisphosphate <=> Glycerone phosphate + D-Glyceraldehyde 3-phosphate (R01068, EC 4.1.2.13). Catalysed by fructose-bisphosphate aldolase, class II: fbaA (ACF9IK_18060).
(6) D-Fructose 1,6-bisphosphate <=> D-Fructose 6-phosphate. D-Fructose 1,6-bisphosphate + H2O <=> D-Fructose 6-phosphate + Orthophosphate (R00762, EC 3.1.3.11). Catalysed by fructose-1,6-bisphosphatase II: glpX (ACF9IK_14075).
(7) D-Fructose 6-phosphate + D-Glyceraldehyde 3-phosphate <=> D-Erythrose 4-phosphate + D-Xylulose 5-phosphate. Reaction R01067 (ACF9IK_26745), as in step 8 of module M00004.
(8) D-Erythrose 4-phosphate + Glycerone phosphate <=> Sedoheptulose 1,7-bisphosphate. Sedoheptulose 1,7-bisphosphate <=> Glycerone phosphate + D-Erythrose 4-phosphate (R01829, EC 4.1.2.13). Catalysed by fructose-bisphosphate aldolase, class II: fbaA.
(9) From the product of step 7: D-Erythrose 4-phosphate + D-Fructose 6-phosphate <=> Sedoheptulose 7-phosphate + D-Glyceraldehyde 3-phosphate. Reaction R08575 (tal), as in step 7 of module M00004.
(10) From the product of step 8: Sedoheptulose 1,7-bisphosphate <=> Sedoheptulose 7-phosphate. Reaction R01845.
(11) Sedoheptulose 7-phosphate + D-Glyceraldehyde 3-phosphate <=> D-Ribose 5-phosphate + D-Xylulose 5-phosphate. Reaction R01641 (ACF9IK_26745), as in step 6 of module M00004.
(12) D-Ribose 5-phosphate <=> D-Ribulose 5-phosphate. Reaction R01056 (ACF9IK_24175), as in step 5 of module M00004.
(13) From the product of step 11: D-Xylulose 5-phosphate <=> D-Ribulose 5-phosphate. Reaction R01529 (rpe), as in step 4 of module M00004.
(14) D-Ribulose 5-phosphate <=> D-Ribulose 1,5-bisphosphate. Reaction R01523.

## C4-dicarboxylic acid cycle, NADP - malic enzyme type (module M00172, partly present)
(1) Phosphoenolpyruvate <=> Oxaloacetate. Orthophosphate + Oxaloacetate <=> H2O + Phosphoenolpyruvate + CO2 (R00345, EC 4.1.1.31). Catalysed by phosphoenolpyruvate carboxylase: ppc (ACF9IK_14525).
(2) Oxaloacetate <=> (S)-Malate. Reaction R00343.
(3) (S)-Malate <=> Pyruvate + CO2. Reaction R00216.
(4) Pyruvate <=> Phosphoenolpyruvate. ATP + Pyruvate + Orthophosphate <=> AMP + Phosphoenolpyruvate + Diphosphate (R00206, EC 2.7.9.1). Catalysed by pyruvate, orthophosphate dikinase: ppdK (ACF9IK_24740).

## Assimilatory nitrate reduction, nitrate => ammonia (module M00531, partly present)
(1) Nitrate <=> Nitrite. Nitrite + Acceptor + H2O <=> Nitrate + Reduced acceptor (R00798, EC 1.7.99.-). Catalysed by assimilatory nitrate reductase catalytic subunit: ACF9IK_05855.
(2) Nitrite <=> Ammonia. Ammonia + 3 NAD+ + 2 H2O <=> Nitrite + 3 NADH + 3 H+ (R00787, EC 1.7.1.15). Catalysed by nitrite reductase (NADH) large subunit: nirB (ACF9IK_05845); nitrite reductase (NADH) small subunit: nirD (ACF9IK_05840).

## Further reactions
(S)-Methylmalonyl-CoA <=> (R)-Methylmalonyl-CoA. (R)-Methylmalonyl-CoA <=> (S)-Methylmalonyl-CoA (R02765, EC 5.1.99.1). Catalysed by methylmalonyl-CoA/ethylmalonyl-CoA epimerase: mce (ACF9IK_12780).
Succinate <=> Fumarate. Quinone + Succinate <=> Hydroquinone + Fumarate (R02164, EC 1.3.5.1). Catalysed by succinate dehydrogenase cytochrome b subunit: ACF9IK_33270; succinate dehydrogenase membrane anchor subunit: sdhD (ACF9IK_22015).
2-Hydroxymuconate <=> gamma-Oxalocrotonate (R03966, EC 5.3.2.6). Catalysed by 4-oxalocrotonate tautomerase: dmpI (ACF9IK_35955).
Acetaldehyde <=> Acetyl-CoA. Acetaldehyde + CoA + NAD+ <=> Acetyl-CoA + NADH + H+ (R00228, EC 1.2.1.10). Catalysed by acetaldehyde dehydrogenase / alcohol dehydrogenase: adhE (ACF9IK_35645).
2-Hydroxy-5-methyl-cis,cis-muconate <=> 2-Oxo-5-methyl-cis-muconate (R05389, EC 5.3.2.6). Catalysed by 4-oxalocrotonate tautomerase: dmpI.
Succinate <=> Succinyl-CoA. ATP + Succinate + CoA <=> ADP + Orthophosphate + Succinyl-CoA (R00405, EC 6.2.1.5). Catalysed by succinyl-CoA synthetase alpha subunit: sucD (ACF9IK_21905); succinyl-CoA synthetase beta subunit: sucC (ACF9IK_21900).
Isocitrate <=> cis-Aconitate. Isocitrate <=> cis-Aconitate + H2O (R01900, EC 4.2.1.3). Catalysed by aconitate hydratase A / 2-methylisocitrate dehydratase: acnA (ACF9IK_24145).
cis-Aconitate <=> Citrate. Citrate <=> cis-Aconitate + H2O (R01325, EC 4.2.1.3). Catalysed by aconitate hydratase A / 2-methylisocitrate dehydratase: acnA.
Crotonoyl-CoA <=> (2S)-Ethylmalonyl-CoA. (2S)-Ethylmalonyl-CoA + NADP+ <=> Crotonoyl-CoA + CO2 + NADPH + H+ (R09291, EC 1.3.1.85). Catalysed by crotonyl-CoA carboxylase/reductase: ccrA (ACF9IK_05480).
(2S)-Ethylmalonyl-CoA <=> (2R)-Ethylmalonyl-CoA (R09979, EC 5.1.99.1). Catalysed by methylmalonyl-CoA/ethylmalonyl-CoA epimerase: mce.
2-Oxoglutarate <=> L-Glutamate. L-Glutamate + NADP+ + H2O <=> 2-Oxoglutarate + Ammonia + NADPH + H+ (R00248, EC 1.4.1.13, 1.4.1.3). Catalysed by glutamate dehydrogenase (NAD(P)+): ACF9IK_01550, ACF9IK_36790; glutamate synthase (NADPH) large chain: gltB (ACF9IK_26490).
L-Glutamate <=> L-threo-3-Methylaspartate. L-threo-3-Methylaspartate <=> L-Glutamate (R00262, EC 5.4.99.1). Catalysed by methylaspartate mutase epsilon subunit: ACF9IK_31070.
5-Aminopentanoate <=> 5-Oxopentanoate. 5-Aminopentanoate + 2-Oxoglutarate <=> 5-Oxopentanoate + L-Glutamate (R02274, EC 2.6.1.48). Catalysed by 4-aminobutyrate aminotransferase / (S)-3-amino-2-methylpropionate transaminase / 5-aminovalerate transaminase: gabT (ACF9IK_23800).
(S)-2-Hydroxyglutarate <=> 2-Oxoglutarate. (S)-2-Hydroxyglutarate + Quinone <=> 2-Oxoglutarate + Hydroquinone (R12217, EC 1.1.5.13). Catalysed by (S)-2-hydroxyglutarate dehydrogenase: lhgO (ACF9IK_16030).
2-Phospho-D-glycerate <=> Phosphoenolpyruvate. 2-Phospho-D-glycerate <=> Phosphoenolpyruvate + H2O (R00658, EC 4.2.1.11). Catalysed by enolase 1/2/3: eno (ACF9IK_14400).
trans-Cinnamate <=> cis-3-(3-Carboxyethenyl)-3,5-cyclohexadiene-1,2-diol. trans-Cinnamate + Oxygen + NADH + H+ <=> cis-3-(3-Carboxyethenyl)-3,5-cyclohexadiene-1,2-diol + NAD+ (R06783, EC 1.14.12.19). Catalysed by 3-phenylpropionate/trans-cinnamate dioxygenase ferredoxin reductase component: ACF9IK_04070.
Phenylacetic acid <=> Phenylacetyl-CoA. ATP + Phenylacetic acid + CoA <=> AMP + Diphosphate + Phenylacetyl-CoA (R02539, EC 6.2.1.30). Catalysed by phenylacetate-CoA ligase: paaK (ACF9IK_29335).
Phenylacetyl-CoA <=> 2-(1,2-Epoxy-1,2-dihydrophenyl)acetyl-CoA. Phenylacetyl-CoA + Oxygen + NADPH + H+ <=> 2-(1,2-Epoxy-1,2-dihydrophenyl)acetyl-CoA + H2O + NADP+ (R09838, EC 1.14.13.149). Catalysed by ring-1,2-phenylacetyl-CoA epoxidase subunit PaaA: paaA (ACF9IK_05500), paaA (ACF9IK_08115); ring-1,2-phenylacetyl-CoA epoxidase subunit PaaB: paaB (ACF9IK_08110); ring-1,2-phenylacetyl-CoA epoxidase subunit PaaC: paaC (ACF9IK_05510), paaC (ACF9IK_08105); ring-1,2-phenylacetyl-CoA epoxidase subunit PaaD: paaD (ACF9IK_05515), paaD (ACF9IK_08100); ring-1,2-phenylacetyl-CoA epoxidase subunit PaaE: paaE (ACF9IK_08095).
Acetyl phosphate <=> Acetyl-CoA. Acetyl-CoA + Orthophosphate <=> CoA + Acetyl phosphate (R00230, EC 2.3.1.8). Catalysed by phosphate acetyltransferase: pta (ACF9IK_12680).
5,10-Methylenetetrahydrofolate <=> 5-Methyltetrahydrofolate. 5-Methyltetrahydrofolate + NAD+ <=> 5,10-Methylenetetrahydrofolate + NADH + H+ (R07168, EC 1.5.1.54). Catalysed by methylenetetrahydrofolate reductase (NADH): metF (ACF9IK_26090).
(2S)-2-Phospholactate <=> (2S)-Lactyl-2-diphospho-5'-guanosine. (2S)-2-Phospholactate + GTP <=> (2S)-Lactyl-2-diphospho-5'-guanosine + Diphosphate (R09397, EC 2.7.7.68). Catalysed by 2-phospho-L-lactate/phosphoenolpyruvate guanylyltransferase: cofC (ACF9IK_12200).
(2S)-Lactyl-2-diphospho-5'-guanosine + 7,8-Didemethyl-8-hydroxy-5-deazariboflavin <=> Coenzyme F420-0. 7,8-Didemethyl-8-hydroxy-5-deazariboflavin + (2S)-Lactyl-2-diphospho-5'-guanosine <=> Coenzyme F420-0 + GMP (R09398, EC 2.7.8.28). Catalysed by LPPG:FO 2-phospho-L-lactate transferase: cofD (ACF9IK_22585).
(Z)-But-2-ene-1,2,3-tricarboxylate <=> (2S,3R)-3-Hydroxybutane-1,2,3-tricarboxylate. (2S,3R)-3-Hydroxybutane-1,2,3-tricarboxylate <=> (Z)-But-2-ene-1,2,3-tricarboxylate + H2O (R04425, EC 4.2.1.99). Catalysed by aconitate hydratase A / 2-methylisocitrate dehydratase: acnA.
Acetaldehyde <=> Acetate. Acetaldehyde + NAD+ + H2O <=> Acetate + NADH + H+ (R00710, EC 1.2.1.3). Catalysed by aldehyde dehydrogenase (NAD+): ACF9IK_26520.
Fumarate + Acetoacetate <=> 4-Fumarylacetoacetate. Acetoacetate + Fumarate <=> 4-Fumarylacetoacetate + H2O (R01364, EC 3.7.1.2). Catalysed by fumarylacetoacetase: fahA (ACF9IK_08295).
(S)-Malate <=> Glyoxylate. (S)-Malate + CoA <=> Acetyl-CoA + H2O + Glyoxylate (R00472, EC 2.3.3.9). Catalysed by malate synthase: aceB (ACF9IK_07575), aceB (ACF9IK_35595).
Pyruvate <=> Phosphoenolpyruvate. ATP + Pyruvate <=> ADP + Phosphoenolpyruvate (R00200, EC 2.7.1.40). Catalysed by pyruvate kinase: pyk (ACF9IK_12690), pyk (ACF9IK_26555).
Phosphoenolpyruvate <=> Enolpyruvoyl-2-diphospho-5'-guanosine. Phosphoenolpyruvate + GTP <=> Enolpyruvoyl-2-diphospho-5'-guanosine + Diphosphate (R12646, EC 2.7.7.105). Catalysed by 2-phospho-L-lactate/phosphoenolpyruvate guanylyltransferase: cofC.
Enolpyruvoyl-2-diphospho-5'-guanosine + 7,8-Didemethyl-8-hydroxy-5-deazariboflavin <=> Dehydro coenzyme F420-0. Enolpyruvoyl-2-diphospho-5'-guanosine + 7,8-Didemethyl-8-hydroxy-5-deazariboflavin <=> GMP + Dehydro coenzyme F420-0 (R12648, EC 2.7.8.28). Catalysed by LPPG:FO 2-phospho-L-lactate transferase: cofD.
Pyruvate <=> Acetyl-CoA. Pyruvate + CoA + NAD+ <=> Acetyl-CoA + CO2 + NADH + H+ (R00209, EC 1.2.1.104). Catalysed by pyruvate dehydrogenase E1 component subunit alpha: pdhA (ACF9IK_35785); pyruvate dehydrogenase E1 component: aceE (ACF9IK_24950); dihydrolipoyl dehydrogenase: lpdA (ACF9IK_25760), lpdA (ACF9IK_34325).
Pyruvate <=> Acetyl-CoA. Acetyl-CoA + Formate <=> CoA + Pyruvate (R00212, EC 2.3.1.54). Catalysed by formate C-acetyltransferase: pflB (ACF9IK_35650).
L-Glutamate <=> L-Glutamine. 2 L-Glutamate + NADP+ <=> L-Glutamine + 2-Oxoglutarate + NADPH + H+ (R00114, EC 1.4.1.13). Catalysed by glutamate synthase (NADPH) large chain: gltB.
L-Glutamate <=> 2-Oxoglutarate. L-Glutamate + NAD+ + H2O <=> 2-Oxoglutarate + Ammonia + NADH + H+ (R00243, EC 1.4.1.3). Catalysed by glutamate dehydrogenase (NAD(P)+): ACF9IK_01550, ACF9IK_36790.
2-Oxoglutarate <=> Succinyl-CoA. 2-Oxoglutarate + CoA + NAD+ <=> Succinyl-CoA + CO2 + NADH + H+ (R08549, EC 1.2.1.105). Catalysed by dihydrolipoyl dehydrogenase: lpdA.
4-Aminobutanoate <=> Succinate semialdehyde. 4-Aminobutanoate + 2-Oxoglutarate <=> Succinate semialdehyde + L-Glutamate (R01648, EC 2.6.1.19). Catalysed by 4-aminobutyrate aminotransferase / (S)-3-amino-2-methylpropionate transaminase / 5-aminovalerate transaminase: gabT.
L-Glutamate <=> L-Glutamyl-tRNA(Glu). tRNA(Glu) + L-Glutamate + ATP <=> L-Glutamyl-tRNA(Glu) + Diphosphate + AMP (R05578, EC 6.1.1.17). Catalysed by glutamyl-tRNA synthetase: gltX (ACF9IK_12260).
(S)-4-Amino-5-oxopentanoate <=> 5-Aminolevulinate. 5-Aminolevulinate <=> (S)-4-Amino-5-oxopentanoate (R02272, EC 5.4.3.8). Catalysed by glutamate-1-semialdehyde 2,1-aminomutase: hemL (ACF9IK_20835).
5-Aminolevulinate <=> Porphobilinogen. 2 5-Aminolevulinate <=> Porphobilinogen + 2 H2O (R00036, EC 4.2.1.24). Catalysed by porphobilinogen synthase: hemB (ACF9IK_20765).
Porphobilinogen <=> Hydroxymethylbilane. 4 Porphobilinogen + H2O <=> Hydroxymethylbilane + 4 Ammonia (R00084, EC 2.5.1.61). Catalysed by hydroxymethylbilane synthase: hemC (ACF9IK_20755), hemC (ACF9IK_23535).
Uroporphyrinogen III <=> Precorrin 2. 2 S-Adenosyl-L-methionine + Uroporphyrinogen III <=> 2 S-Adenosyl-L-homocysteine + Precorrin 2 (R03194, EC 2.1.1.107). Catalysed by uroporphyrin-III C-methyltransferase / precorrin-2 dehydrogenase / sirohydrochlorin ferrochelatase: cobA (ACF9IK_28320).
Precorrin 2 <=> Sirohydrochlorin. Precorrin 2 + NAD+ <=> Sirohydrochlorin + NADH + H+ (R03947, EC 1.3.1.76). Catalysed by uroporphyrin-III C-methyltransferase / precorrin-2 dehydrogenase / sirohydrochlorin ferrochelatase: cobA.
Isocitrate <=> Glyoxylate. Isocitrate <=> Succinate + Glyoxylate (R00479, EC 4.1.3.1). Catalysed by isocitrate/methylisocitrate lyase: aceA (ACF9IK_35600).
3-Phospho-D-glycerate <=> 3-Phosphonooxypyruvate. 3-Phospho-D-glycerate + NAD+ <=> 3-Phosphonooxypyruvate + NADH + H+ (R01513, EC 1.1.1.95). Catalysed by D-3-phosphoglycerate dehydrogenase / 2-oxoglutarate reductase: serA (ACF9IK_12345).
Hydrogen sulfide + O-Acetyl-L-serine <=> Acetate + L-Cysteine. O-Acetyl-L-serine + Hydrogen sulfide <=> L-Cysteine + Acetate (R00897, EC 2.5.1.47). Catalysed by cysteine synthase: ACF9IK_06520.
alpha-D-Glucose 6-phosphate <=> beta-D-Fructose 6-phosphate (R02740, EC 5.3.1.9). Catalysed by glucose-6-phosphate isomerase: pgi.
2,5-Dihydroxybenzoate <=> Maleylpyruvate. 2,5-Dihydroxybenzoate + Oxygen <=> Maleylpyruvate (R02656, EC 1.13.11.4). Catalysed by gentisate 1,2-dioxygenase: ACF9IK_32105.
Urate <=> 5-Hydroxyisourate. Urate + Oxygen + H2O <=> 5-Hydroxyisourate + Hydrogen peroxide (R02106, EC 1.7.3.3). Catalysed by urate oxidase: pucL (ACF9IK_07545).
5-Hydroxyisourate <=> 5-Hydroxy-2-oxo-4-ureido-2,5-dihydro-1H-imidazole-5-carboxylate. 5-Hydroxyisourate + H2O <=> 5-Hydroxy-2-oxo-4-ureido-2,5-dihydro-1H-imidazole-5-carboxylate (R06601, EC 3.5.2.17). Catalysed by 5-hydroxyisourate hydrolase: uraH (ACF9IK_07540).
(S)-Allantoin <=> Allantoate. (S)-Allantoin + H2O <=> Allantoate (R02425, EC 3.5.2.5). Catalysed by allantoinase: allB (ACF9IK_07505).
Allantoate <=> (S)-Ureidoglycolate + Urea. Allantoate + H2O <=> (S)-Ureidoglycolate + Urea (R02422, EC 3.5.3.4). Catalysed by allantoicase: alc (ACF9IK_07500), alc (ACF9IK_16770).
1,3,7-Trimethyluric acid <=> 3,6,8-Trimethylallantoin. 1,3,7-Trimethyluric acid + Oxygen + 2 H2O <=> 3,6,8-Trimethylallantoin + CO2 + Hydrogen peroxide (R07981, EC 1.7.3.3). Catalysed by urate oxidase: pucL.
Acrylic acid <=> Acrylamide. Acrylic acid + Ammonia <=> Acrylamide + H2O (R05551, EC 3.5.1.4). Catalysed by amidase: ACF9IK_03060, ACF9IK_35720.
D-Glucose 1-phosphate <=> UDP-glucose. UTP + D-Glucose 1-phosphate <=> Diphosphate + UDP-glucose (R00289, EC 2.7.7.9). Catalysed by UTP--glucose-1-phosphate uridylyltransferase: galU (ACF9IK_14815).
O-Phospho-L-serine <=> L-Serine. O-Phospho-L-serine + H2O <=> L-Serine + Orthophosphate (R00582, EC 3.1.3.3). Catalysed by phosphoserine phosphatase: serB (ACF9IK_09835).
Ethanol <=> Acetaldehyde. Ethanol + NAD+ <=> Acetaldehyde + NADH + H+ (R00754, EC 1.1.1.1). Catalysed by alcohol dehydrogenase: ACF9IK_02170; acetaldehyde dehydrogenase / alcohol dehydrogenase: adhE.
D-Fructose 1-phosphate <=> Glycerone phosphate. D-Fructose 1-phosphate <=> Glycerone phosphate + D-Glyceraldehyde (R02568, EC 4.1.2.13). Catalysed by fructose-bisphosphate aldolase, class II: fbaA.
beta-D-Glucose <=> beta-D-Glucose 6-phosphate. ATP + beta-D-Glucose <=> ADP + beta-D-Glucose 6-phosphate (R01600, EC 2.7.1.2). Catalysed by glucokinase: ACF9IK_02575, ACF9IK_25990.
beta-D-Glucose <=> beta-D-Glucose 6-phosphate. Polyphosphate + beta-D-Glucose <=> Polyphosphate + beta-D-Glucose 6-phosphate (R02187, EC 2.7.1.63). Catalysed by polyphosphate glucokinase: ppgK (ACF9IK_14040).
alpha-D-Glucose <=> alpha-D-Glucose 6-phosphate. ATP + alpha-D-Glucose <=> ADP + alpha-D-Glucose 6-phosphate (R01786, EC 2.7.1.2). Catalysed by glucokinase: ACF9IK_02575, ACF9IK_25990.
alpha-D-Glucose <=> alpha-D-Glucose 6-phosphate. Polyphosphate + alpha-D-Glucose <=> Polyphosphate + alpha-D-Glucose 6-phosphate (R02189, EC 2.7.1.63). Catalysed by polyphosphate glucokinase: ppgK.
D-Glucose 1-phosphate <=> alpha-D-Glucose 6-phosphate (R00959, EC 5.4.2.2). Catalysed by phosphoglucomutase: pgm (ACF9IK_02725).
Butanal <=> Butanoyl-CoA. Butanal + CoA + NAD+ <=> Butanoyl-CoA + NADH + H+ (R01172, EC 1.2.1.10). Catalysed by acetaldehyde dehydrogenase / alcohol dehydrogenase: adhE.
Butanoyl-CoA <=> Crotonoyl-CoA. Butanoyl-CoA + NAD+ <=> Crotonoyl-CoA + NADH + H+ (R01171, EC 1.3.1.44). Catalysed by enoyl-[acyl-carrier protein] reductase / trans-2-enoyl-CoA reductase (NAD+): ACF9IK_04970.
Butanoyl-CoA <=> Crotonoyl-CoA. Butanoyl-CoA + NADP+ <=> Crotonoyl-CoA + NADPH + H+ (R09738, EC 1.3.1.86). Catalysed by crotonyl-CoA reductase: ccrA (ACF9IK_10110).
Pyridoxamine <=> Pyridoxal. Pyridoxamine + H2O + Oxygen <=> Pyridoxal + Ammonia + Hydrogen peroxide (R01710, EC 1.4.3.5). Catalysed by pyridoxamine 5'-phosphate oxidase: pdxH (ACF9IK_15355).
Pyridoxine <=> Pyridoxal. Pyridoxine + Oxygen <=> Pyridoxal + Hydrogen peroxide (R01711, EC 1.4.3.5). Catalysed by pyridoxamine 5'-phosphate oxidase: pdxH.
L-Homoserine <=> O-Phospho-L-homoserine. ATP + L-Homoserine <=> ADP + O-Phospho-L-homoserine (R01771, EC 2.7.1.39). Catalysed by homoserine kinase: thrB (ACF9IK_12965).
O-Phospho-L-homoserine <=> L-Threonine. O-Phospho-L-homoserine + H2O <=> L-Threonine + Orthophosphate (R01466, EC 4.2.3.1). Catalysed by threonine synthase: thrC (ACF9IK_12970), thrC (ACF9IK_15600).
N-Succinyl-LL-2,6-diaminoheptanedioate <=> LL-2,6-Diaminoheptanedioate. N-Succinyl-LL-2,6-diaminoheptanedioate + H2O <=> Succinate + LL-2,6-Diaminoheptanedioate (R02734, EC 3.5.1.18). Catalysed by succinyl-diaminopimelate desuccinylase: dapE (ACF9IK_13780).
LL-2,6-Diaminoheptanedioate <=> meso-2,6-Diaminoheptanedioate (R02735, EC 5.1.1.7). Catalysed by diaminopimelate epimerase: dapF (ACF9IK_11640).
meso-2,6-Diaminoheptanedioate <=> L-Lysine. meso-2,6-Diaminoheptanedioate <=> L-Lysine + CO2 (R00451, EC 4.1.1.20). Catalysed by diaminopimelate decarboxylase: lysA (ACF9IK_12980).
D-Allose 6-phosphate <=> D-Allulose 6-phosphate (R09030, EC 5.3.1.6). Catalysed by ribose 5-phosphate isomerase B: ACF9IK_24175.
3-Hydroxy-3-(4-methylpent-3-en-1-yl)glutaryl-CoA <=> 7-Methyl-3-oxo-6-octenoyl-CoA. 3-Hydroxy-3-(4-methylpent-3-en-1-yl)glutaryl-CoA <=> 7-Methyl-3-oxo-6-octenoyl-CoA + Acetate (R08090, EC 4.1.3.4). Catalysed by hydroxymethylglutaryl-CoA lyase: ACF9IK_23660.
O-Phospho-L-serine <=> 3-Phosphonooxypyruvate. O-Phospho-L-serine + 2-Oxoglutarate <=> 3-Phosphonooxypyruvate + L-Glutamate (R04173, EC 2.6.1.52). Catalysed by phosphoserine aminotransferase: serC (ACF9IK_15365).
2,3,4,5-Tetrahydrodipicolinate <=> (2S,4S)-4-Hydroxy-2,3,4,5-tetrahydrodipicolinate. 2,3,4,5-Tetrahydrodipicolinate + NAD+ + H2O <=> (2S,4S)-4-Hydroxy-2,3,4,5-tetrahydrodipicolinate + NADH + H+ (R04198, EC 1.17.1.8). Catalysed by 4-hydroxy-tetrahydrodipicolinate reductase: dapB (ACF9IK_23975).
2,3,4,5-Tetrahydrodipicolinate <=> (2S,4S)-4-Hydroxy-2,3,4,5-tetrahydrodipicolinate. 2,3,4,5-Tetrahydrodipicolinate + NADP+ + H2O <=> (2S,4S)-4-Hydroxy-2,3,4,5-tetrahydrodipicolinate + NADPH + H+ (R04199, EC 1.17.1.8). Catalysed by 4-hydroxy-tetrahydrodipicolinate reductase: dapB.
2,3,4,5-Tetrahydrodipicolinate <=> N-Succinyl-2-L-amino-6-oxoheptanedioate. Succinyl-CoA + 2,3,4,5-Tetrahydrodipicolinate + H2O <=> CoA + N-Succinyl-2-L-amino-6-oxoheptanedioate (R04365, EC 2.3.1.117). Catalysed by 2,3,4,5-tetrahydropyridine-2,6-dicarboxylate N-succinyltransferase: dapD (ACF9IK_24115).
Chloroacetaldehyde <=> Chloroacetic acid. Chloroacetaldehyde + NAD+ + H2O <=> Chloroacetic acid + NADH + H+ (R05286, EC 1.2.1.3). Catalysed by aldehyde dehydrogenase (NAD+): ACF9IK_26520.
trans-3-Chloro-2-propene-1-ol <=> trans-3-Chloroallyl aldehyde. trans-3-Chloro-2-propene-1-ol + NAD+ <=> trans-3-Chloroallyl aldehyde + NADH + H+ (R05233, EC 1.1.1.1). Catalysed by alcohol dehydrogenase: ACF9IK_02170; acetaldehyde dehydrogenase / alcohol dehydrogenase: adhE.
trans-3-Chloroallyl aldehyde <=> trans-3-Chloroacrylic acid. trans-3-Chloroallyl aldehyde + H2O <=> trans-3-Chloroacrylic acid + 2 H+ (R05237, EC 1.2.1.3). Catalysed by aldehyde dehydrogenase (NAD+): ACF9IK_26520.
cis-3-Chloro-2-propene-1-ol <=> cis-3-Chloroallyl aldehyde. cis-3-Chloro-2-propene-1-ol + NAD+ <=> cis-3-Chloroallyl aldehyde + NADH + H+ (R05234, EC 1.1.1.1). Catalysed by alcohol dehydrogenase: ACF9IK_02170; acetaldehyde dehydrogenase / alcohol dehydrogenase: adhE.
cis-3-Chloroallyl aldehyde <=> cis-3-Chloroacrylic acid. cis-3-Chloroallyl aldehyde + H2O <=> cis-3-Chloroacrylic acid + 2 H+ (R05238, EC 1.2.1.3). Catalysed by aldehyde dehydrogenase (NAD+): ACF9IK_26520.
Phenylpropanoate <=> cis-3-(Carboxy-ethyl)-3,5-cyclo-hexadiene-1,2-diol. Phenylpropanoate + Oxygen + NADH + H+ <=> cis-3-(Carboxy-ethyl)-3,5-cyclo-hexadiene-1,2-diol + NAD+ (R06782, EC 1.14.12.19). Catalysed by 3-phenylpropionate/trans-cinnamate dioxygenase ferredoxin reductase component: ACF9IK_04070.
1-Hydroxymethylnaphthalene <=> 1-Naphthaldehyde. 1-Hydroxymethylnaphthalene + NAD+ <=> 1-Naphthaldehyde + NADH + H+ (R06917, EC 1.1.1.1). Catalysed by alcohol dehydrogenase: ACF9IK_02170; acetaldehyde dehydrogenase / alcohol dehydrogenase: adhE.
(2-Naphthyl)methanol <=> 2-Naphthaldehyde. (2-Naphthyl)methanol + NAD+ <=> 2-Naphthaldehyde + NADH + H+ (R06927, EC 1.1.1.1). Catalysed by alcohol dehydrogenase: ACF9IK_02170; acetaldehyde dehydrogenase / alcohol dehydrogenase: adhE.
2-Phenylacetamide <=> Phenylacetic acid. 2-Phenylacetamide + H2O <=> Phenylacetic acid + Ammonia (R02540, EC 3.5.1.4). Catalysed by amidase: ACF9IK_03060, ACF9IK_35720.
Phenylacetonitrile <=> Phenylacetic acid. Phenylacetonitrile + 2 H2O <=> Phenylacetic acid + Ammonia (R07855, EC 3.5.5.1). Catalysed by nitrilase: ACF9IK_32100.
Benzonitrile <=> Benzoate. Benzonitrile + 2 H2O <=> Benzoate + Ammonia (R05591, EC 3.5.5.1). Catalysed by nitrilase: ACF9IK_32100.
Benzamide <=> Benzoate. Benzamide + H2O <=> Benzoate + Ammonia (R05590, EC 3.5.1.4). Catalysed by amidase: ACF9IK_03060, ACF9IK_35720.
Trinitrotoluene <=> 4-Hydroxylamino-2,6-dinitrotoluene. Trinitrotoluene + 2 NADPH + 2 H+ <=> 4-Hydroxylamino-2,6-dinitrotoluene + 2 NADP+ + H2O (R08014, EC 1.-.-.-). Catalysed by N-ethylmaleimide reductase: ACF9IK_33370.
Trinitrotoluene <=> 4-Hydroxylamino-2,6-dinitrotoluene. Trinitrotoluene + 2 NADH + 2 H+ <=> 4-Hydroxylamino-2,6-dinitrotoluene + 2 NAD+ + H2O (R08017, EC 1.-.-.-). Catalysed by N-ethylmaleimide reductase: ACF9IK_33370.
Trinitrotoluene <=> 2-Hydroxylamino-4,6-dinitrotoluene. Trinitrotoluene + 2 NADH + 2 H+ <=> 2-Hydroxylamino-4,6-dinitrotoluene + 2 NAD+ + H2O (R08042, EC 1.-.-.-). Catalysed by N-ethylmaleimide reductase: ACF9IK_33370.

## Modules complete in this genome
Pentose phosphate pathway (Pentose phosphate cycle) (M00004)
Pentose phosphate pathway, oxidative phase, glucose-6P => ribulose-5P (M00006)
Pentose phosphate pathway, non-oxidative phase, fructose-6P => ribose-5P (M00007)
Assimilatory sulfate reduction, sulfate => H2S (M00176)
Phosphate acetyltransferase-acetate kinase pathway, acetyl-CoA => acetate (M00579)
